Path2Models BMID000000140650: Biosynthesis of vancomycin group antibiotics
Organism: Chloroflexus aurantiacus (strain ATCC 29364 / DSM 637 / Y-400-fl)
1 reaction and 3 genes.
The model assigns no subsystems; reactions are grouped by the KEGG pathway of their KEGG reaction, so a group may be only a fragment of its pathway. Arrows are two-way because the pipeline did not curate directions.

1. dTDPglucose 4,6-hydro-lyase (MNXR5009_i), EC 4.2.1.46
   H2O + dTDP-4-dehydro-6-deoxy-alpha-D-glucose <=> dTDP-alpha-D-glucose  (intracellular)
   Genes: Chy400_1333 or Chy400_2490 or MetaCyc_GHIY_2528_MONOMER

Genes: Chy400_1333, Chy400_2490, MetaCyc_GHIY_2528_MONOMER